One subsystem of Path2Models BMID000000141024, a genome-scale metabolic model of Streptococcus pneumoniae (strain Taiwan19F-14): 15 reactions and 20 genes.
The model assigns no subsystems; reactions are grouped by the KEGG pathway of their KEGG reaction, so a group may be only a fragment of its pathway. Arrows are two-way because the pipeline did not curate directions.

reaction | equation | compartment | EC | gene rule | PMID
ATP:L-aspartate 4-phosphotransferase | ATP + L-aspartate(1-) ⇌ 4-phosphonato-L-aspartic acid(2-) + ADP | intracellular | 2.7.2.4 | SPT_0450 or MetaCyc_GI07_446_MONOMER | -
L-Aspartate-4-semialdehyde:NADP+ oxidoreductase (phosphorylating) | H(+) + 4-phosphonato-L-aspartic acid(2-) + NADPH ⇌ L-aspartate 4-semialdehyde + NADP(+) + phosphate | intracellular | 1.2.1.11 | SPT_1067 or MetaCyc_GI07_1041_MONOMER | -
L-aspartate-4-semialdehyde hydro-lyase [adding pyruvate and cyclizing; (2S,4S)-4-hydroxy-2,3,4,5-tetrahydrodipicolinate-forming] | pyruvate + L-aspartate 4-semialdehyde ⇌ H(+) + H2O + (4S)-4-hydroxy-2,3,4,5-tetrahydro-(2S)-dipicolinate | intracellular | 4.3.3.-, 4.3.3.7 | SPT_1068 or MetaCyc_GI07_1042_MONOMER | -
L-homoserine:NADP+ oxidoreductase | H(+) + L-aspartate 4-semialdehyde + NADPH ⇌ L-homoserine zwitterion + NADP(+) | intracellular | 1.1.1.3 | MetaCyc_GI07_446_MONOMER | -
2,3,4,5-Tetrahydrodipicolinate:NADP+ oxidoreductase | H(+) + NADPH + (S)-2,3-dihydrodipicolinate ⇌ (S)-2,3,4,5-tetrahydrodipicolinate(2-) + NADP(+) | intracellular | 1.3.1.26 | SPT_1497 | -
2,3,4,5-Tetrahydrodipicolinate:NAD+ oxidoreductase | H(+) + NADH(2-) + (S)-2,3-dihydrodipicolinate ⇌ (S)-2,3,4,5-tetrahydrodipicolinate(2-) + NAD(+) | intracellular | 1.3.1.26 | SPT_1497 | -
N6-(L-1,3-Dicarboxypropyl)-L-lysine:NAD+ oxidoreductase (L-lysine-forming) | H2O + L-saccharopine + NAD(+) ⇌ H(+) + NADH(2-) + 2-oxoglutarate + L-lysinium(1+) | intracellular | 1.5.1.7 | SPT_1280 or MetaCyc_GI07_1245_MONOMER | -
R04467 | (S)-2-acetamido-6-oxopimelate(2-) + L-glutamate ⇌ N-acetyl-LL-2,6-diaminopimelate(1-) + 2-oxoglutarate | intracellular | 2.6.1.- | SPT_0073 | -
N6-Acetyl-LL-2,6-diaminoheptanedioate amidohydrolase | acetate + (2S,6S)-2,6-diaminopimelic acid dizwitterion ⇌ N-acetyl-LL-2,6-diaminopimelate(1-) + H2O | intracellular | 3.5.1.47 | SPT_2105 | -
meso-2,6-diaminoheptanedioate carboxy-lyase (L-lysine-forming) | H(+) + meso-2,6-diaminopimelic acid dizwitterion ⇌ CO(2) + L-lysinium(1+) | intracellular | 4.1.1.20 | SPT_1957 or MetaCyc_GI07_1903_MONOMER | -
Succinyl-CoA:2,3,4,5-tetrahydropyridine-2,6-dicarboxylate N-succinyltransferase | H2O + (S)-2,3,4,5-tetrahydrodipicolinate(2-) + succinyl-CoA(5-) ⇌ CoA + L-2-succinylamino-6-oxoheptanedioate(3-) | intracellular | 2.3.1.117 | SPT_2106 | -
R04336 | H(+) + H2O + (S)-2,3,4,5-tetrahydrodipicolinate(2-) ⇌ (S)-2-amino-6-oxopimelate | intracellular | 3.5.99.- | - | -
UDP-N-acetylmuramoyl-L-alanyl-D-glutamyl-meso-2,6-diaminoheptanedioate:D-alanyl-D-alanine ligase(ADP-forming) | H(+) + UDP-N-acetylmuramoyl-L-alanyl-D-glutamyl-6-carboxy-L-lysyl-D-alanyl-D-alanine + ADP + phosphate ⇌ UDP-N-acetylmuramoyl-L-alanyl-D-gamma-glutamyl-meso-2,6-diaminoheptanedioate(4-) + ATP + D-alanyl-D-alanine | intracellular | 6.3.2.10, 6.3.2.15 | SPT_1609 or MetaCyc_GI07_1570_MONOMER | -
UDP-N-acetylmuramoyl-L-alanyl-D-glutamate:(L)-meso-2,6-diaminoheptanedioate gamma-ligase (ADP-forming) | H(+) + UDP-N-acetylmuramoyl-L-alanyl-D-gamma-glutamyl-meso-2,6-diaminoheptanedioate(4-) + ADP + phosphate ⇌ ATP + meso-2,6-diaminopimelic acid dizwitterion + UDP-N-acetylmuramoyl-L-alanyl-D-glutamate(4-) | intracellular | 6.3.2.13 | SPT_1527 or MetaCyc_GI07_1429_MONOMER | -
N-Succinyl-LL-2,6-diaminoheptanedioate amidohydrolase | succinate(2-) + (2S,6S)-2,6-diaminopimelic acid dizwitterion ⇌ N-(3-carboxylatopropionyl)-LL-2,6-diaminopimelate(2-) + H2O | intracellular | 3.5.1.18 | SPT_0197 or MetaCyc_GI07_194_MONOMER | -

Genes: SPT_0450, MetaCyc_GI07_446_MONOMER, SPT_1067, MetaCyc_GI07_1041_MONOMER, SPT_1609, MetaCyc_GI07_1570_MONOMER, SPT_1068, MetaCyc_GI07_1042_MONOMER, SPT_1497, SPT_2106, SPT_0073, SPT_2105, SPT_0197, MetaCyc_GI07_194_MONOMER, SPT_1957, MetaCyc_GI07_1903_MONOMER, SPT_1280, MetaCyc_GI07_1245_MONOMER, SPT_1527, MetaCyc_GI07_1429_MONOMER

Subsystem: Lysine biosynthesis